Organism: Saccharomyces cerevisiae
Category: Metabolic

Description
The biosynthesis of cardiolipin (CL) begins in the endoplasmic reticulum. Glycerone phosphate interacts with an NADPH resulting in the release of NADP and glycerol 3-phosphate. Glycerol 3-phosphate reacts with glycerol-3-phosphate O-acyltransferase resulting in the release of 1-acyl-sn-glycerol 3-phosphate (lysophosphatidic acid or LysoPA). The resulting compound reacts with an acyl-CoA via lysophosphatidate acyltransferase, resulting in the release of a phosphatidic acid (PA or 1,2-diacyl-sn-glycerol 3-phosphate). Phosphatidic acid is transported to the mitochondrial outer membrane. Once in, it gets transported into the mitochondrial inner membrane. The phosphatidic acid reacts with cytidine triphosphate through a phosphatidate cytidyltransferase resulting in the release of a CDP-diacylglycerol (CDP-DG). The resulting compound reacts with a glycerol 3-phosphate through a CDP-diacylglycerol-glycerol-3-phosphate 3-phosphatidyltransferase resulting in the release of cytidine monophosphate and phosphatidylglycerophosphate (PGP). PGP reacts with phosphatidylglycerophosphatase GEP4 resulting in the release of phosphatidylglycerol (PG). PG reacts with a CDP-DG through a cardiolipin synthase resulting in the release of CL and cytidine monophosphate. Cardiolipin remodelling begins with the removal of an acyl chain to form 1-monolysocardiolipin (1-MLCL) via the lipase Cld1p. This is followed by the enzyme Taz1p transferring an acyl chain from a phospholipid (e.g. phosphatidylcholine) to reform cardiolipin.

Reactions
1. Hydrogen Ion + Glycerone phosphate + NADPH => NADP + Glycerol 3-phosphate
2. (2E)-Hexadecenoyl-CoA + Glycerol 3-phosphate => Coenzyme A + 1-palmitoylglycerol 3-phosphate; catalysed by Glycerol-3-phosphate O-acyltransferase (GPT2, SCT1)
3. Palmityl-CoA + 1-palmitoylglycerol 3-phosphate => Coenzyme A + PA(15:1(9Z)/15:1(9Z)); catalysed by oleoyl-CoA: lysophosphatidate acyltransferase (LOA1, ALE1, TGL4, SLC1, TGL5)
4. Transport: PA(15:1(9Z)/15:1(9Z)) [Mitochondrial Outer Membrane] => PA(15:1(9Z)/15:1(9Z)) [Inner Membrane]; transporter: Ups1/Mdm35p heterodimer (UPS1, MDM35)
5. Transport: PA(15:1(9Z)/15:1(9Z)) [Endoplasmic Reticulum] => PA(15:1(9Z)/15:1(9Z)) [Mitochondrial Outer Membrane]; transporter: ERMES COMPLEX (MMM1, MDM12, MDM10, MDM34)
6. Cytidine triphosphate + Hydrogen Ion + PA(15:1(9Z)/15:1(9Z)) => CDP-DG(15:1(9Z)/15:1(9Z)) + Pyrophosphate; catalysed by Phosphatidate cytidylyltransferase (CDS1, TAM41); EC 2.7.7.41
7. CDP-DG(15:1(9Z)/15:1(9Z)) + Glycerol 3-phosphate => PGP(15:1(9Z)/15:1(9Z)) + Cytidine monophosphate + Hydrogen Ion; catalysed by CDP-diacylglycerol--glycerol-3-phosphate 3-phosphatidyltransferase (PGS1); EC 2.7.8.5
8. PGP(15:1(9Z)/15:1(9Z)) + Water => PG(15:1(9Z)/15:1(9Z)) + Phosphate; catalysed by Phosphatidylglycerophosphatase GEP4, mitochondrial (GEP4); EC 3.1.3.27
9. PG(15:1(9Z)/15:1(9Z)) + CDP-DG(16:1(9Z)/20:0) => Cytidine monophosphate + Hydrogen Ion + CL(15:1(9Z)/15:1(9Z)/16:1(9Z)/20:0); catalysed by Cardiolipin synthase (CMP-forming) (CRD1); EC 2.7.8.41
10. CL(15:1(9Z)/15:1(9Z)/16:1(9Z)/20:0) => CL(15:1(9Z)/15:1(9Z)/16:1(9Z)/20:0) (the change is not specified)
11. CL(15:1(9Z)/15:1(9Z)/16:1(9Z)/20:0) => 1-MLCL(0:0/16:0/16:0/16:0); catalysed by lipase Cldp1 (CENPK1137D_3078)
12. 1-MLCL(0:0/16:0/16:0/16:0) => 2-MLCL(16:0/16:0/16:0/0:0)
13. 2-MLCL(16:0/16:0/16:0/0:0) => 2-MLCL(16:0/16:0/16:0/0:0) (the change is not specified)
14. 2-MLCL(16:0/16:0/16:0/0:0) => CL(15:1(9Z)/15:1(9Z)/16:1(9Z)/20:0); catalysed by transacylase Taz1p (CENPK1137D_1833)

Proteins
Glycerol-3-phosphate O-acyltransferase 2 (GPT2, P36148); Glycerol-3-phosphate O-acyltransferase 1 (SCT1, P32784); acyl-CoA:lyso-phospholipid acyltransferase (ALE1, Q08548); Probable 1-acyl-sn-glycerol-3-phosphate acyltransferase (SLC1, P33333); Lipase 4 (TGL4, P36165); Lysophosphatidic acid:oleoyl-CoA acyltransferase 1 (LOA1, Q06508); Lipase 5 (TGL5, Q12043); CDP-diacylglycerol--glycerol-3-phosphate 3-phosphatidyltransferase (PGS1, P25578); Phosphatidate cytidylyltransferase, mitochondrial (TAM41, P53230); Phosphatidylglycerophosphatase GEP4, mitochondrial (GEP4, P38812); Protein UPS1, mitochondrial (UPS1, Q05776); Mitochondrial distribution and morphology protein 34 (MDM34, P53083); Phosphatidate cytidylyltransferase (CDS1, P38221); Mitochondrial distribution and morphology protein 35 (MDM35, O60200); Maintenance of mitochondrial morphology protein 1 (MMM1, P41800); Mitochondrial distribution and morphology protein 10 (MDM10, P18409); Mitochondrial distribution and morphology protein 12 (MDM12, Q92328); Cardiolipin synthase (CMP-forming) (CRD1, Q07560); lipase Cldp1 (CENPK1137D_3078, N1P9W4); transacylase Taz1p (CENPK1137D_1833, N1NWI7)

Metabolites
(2E)-Hexadecenoyl-CoA; 1-MLCL(0:0/16:0/16:0/16:0); 1-palmitoylglycerol 3-phosphate; 2-MLCL(16:0/16:0/16:0/0:0); CDP-DG(15:1(9Z)/15:1(9Z)); CDP-DG(16:1(9Z)/20:0); CL(15:1(9Z)/15:1(9Z)/16:1(9Z)/20:0); Coenzyme A; Cytidine monophosphate; Cytidine triphosphate; Glycerol 3-phosphate; Glycerone phosphate; Hydrogen Ion; NADP; NADPH; PA(15:1(9Z)/15:1(9Z)); PG(15:1(9Z)/15:1(9Z)); PGP(15:1(9Z)/15:1(9Z)); Palmityl-CoA; Phosphate; Pyrophosphate; Water

Pathway: Cardiolipin Biosynthesis CL(15:1(9Z)/15:1(9Z)/16:1(9Z)/20:0) (SMP0011406, PW012264)